One subsystem of SRR9274600.asm1 (Gibbons-Lab/2021_microbiome_course_data), a genome-scale metabolic model of an organism or community that the file does not name: 21 reactions and 25 genes.
The model file names no subsystems; reactions are grouped by the subsystem or pathway that their identifiers have in BiGG, VMH, KEGG or MetaCyc, so a group may be only a fragment of its pathway.

reaction | equation | compartment | EC | gene rule | PMID
Alkaline phosphatase (Dihydroneopterin) | 2-Amino-4-hydroxy-6-(erythro-1,2,3-trihydroxypropyl)dihydropteridine triphosphate + 3 H2O → Dihydroneopterin + 2 H+ + 3 Phosphate | cytosol | - | k141_62_97 | -
GTP cyclohydrolase II | GTP + 3 H2O → 2 5 Diamino 6 hydroxy 4 5 phosphoribosylamino pyrimidine + Formate + 2 H+ + Diphosphate | cytosol | - | k141_51_16 | -
ATP:GTP 3'-diphosphotransferase | ATP + GTP → AMP + Guanosine 3'-diphosphate 5'-triphosphate + H+ | cytosol | 2.7.6.5 | k141_195_33 | -
6-hydroxymethyl-dihydropterin pyrophosphokinase | 6-hydroxymethyl dihydropterin + ATP → 6-hydroxymethyl-dihydropterin pyrophosphate + AMP + H+ | cytosol | - | k141_59_12 | -
Lipoate-ATP adenylate transferase | ATP + H+ + Lipoate → Lipoyl-AMP + Diphosphate | cytosol | - | k141_125_132 | -
Nicotinamide ribonucleotide phosphohydrolase | H2O + NMN → Phosphate + N Ribosylnicotinamide | cytosol | - | k141_152_109 | -
Purine-nucleoside phosphorylase | Phosphate + N Ribosylnicotinamide ⇌ Nicotinamide + Alpha-D-Ribose 1-phosphate + H+ | cytosol | - | k141_180_101 | -
Nucleotide phosphatase | Nicotinate D-ribonucleoside + Phosphate ⇌ Nicotinate + Alpha-D-Ribose 1-phosphate + H+ | cytosol | - | k141_180_101 | -
Pantothenate synthase | Beta-Alanine + ATP + (R)-Pantoate → AMP + (R)-Pantothenate + Diphosphate + H+ | cytosol | - | k141_58_15 | -
Phosphopantothenate-cysteine ligase | D-4'-Phosphopantothenate + CTP + L-Cysteine → N-((R)-4-Phosphopantothenoyl)-L-cysteine + CMP + Diphosphate + H+ | cytosol | - | k141_139_6 | -
Pyridoxal kinase | ATP + Pyridoxal → ADP + Pyridoxal 5'-phosphate + H+ | cytosol | - | k141_110_5 | -
Riboflavin kinase | ATP + Riboflavin C17H20N4O6 → ADP + FMN C17H19N4O9P + H+ | cytosol | - | k141_103_33 | -
FMN adenylyltransferase | ATP + FMN C17H19N4O9P + H+ → Flavin adenine dinucleotide oxidized + Diphosphate | cytosol | - | k141_103_33 | -
Riboflavin synthase | 4-(1-D-Ribitylamino)-5-aminouracil + 3,4-dihydroxy-2-butanone 4-phosphate → 6,7-Dimethyl-8-(1-D-ribityl)lumazine + 2 H2O + Phosphate | cytosol | - | k141_193_15 | -
Staphyloferrin A Mediated Iron Acquisition | Fe2+ + Staphyloferrin A ⇌ Iron bound extracellular staphyloferrin A | extracellular space | - | k141_106_92 | -
Staphyloferrin B Mediated Iron Acquisition | Fe2+ + Staphyloferrin B ⇌ Iron bound extracellular staphyloferrin B | extracellular space | - | k141_106_92 | -
Superoxide dismutase | 2 Superoxide anion + 2 H+ → Hydrogen peroxide + O2 | cytosol | - | k141_200_104 | -
Hydrogen peroxide reductase (thioredoxin) | Hydrogen peroxide + Reduced thioredoxin → 2 H2O + Oxidized thioredoxin | cytosol | 1.11.1.15, 1.11.1.16 | k141_109_118 or k141_127_31 or k141_167_51 or k141_189_107 or k141_31_46 or (k141_109_118 and k141_56_6) or (k141_127_31 and k141_167_51) or (k141_127_31 and k141_31_46) or (k141_31_46 and k141_56_6) or (k141_109_118 and k141_167_51 and k141_167_52) or (k141_127_31 and k141_167_51 and k141_31_46) | -
Glycine-cleavage complex | GcvH N6-(lipoyl)lysine + Glycine + H+ → CO2 + S-Aminomethyldihydrolipoylprotein (gcvH) | cytosol | - | k141_103_21 and k141_159_61 | -
Glycine cleavage complex | S-Aminomethyldihydrolipoylprotein (gcvH) + 5,6,7,8-Tetrahydrofolate → Dihydrolipolprotein (gcvH) + 5,10-Methylenetetrahydrofolate + Ammonium | cytosol | - | k141_103_21 and k141_125_158 | -
Glycine-cleavage complex | Dihydrolipolprotein (gcvH) + Nicotinamide adenine dinucleotide ⇌ GcvH N6-(lipoyl)lysine + H+ + Nicotinamide adenine dinucleotide - reduced | cytosol | - | k141_103_21 and k141_125_133 | -

Subsystem: Cofactor and Prosthetic Group Metabolism